A KEGG organism pathway
Organism: Bacillus sp. JS (Prokaryotes > Bacteria > Bacilli > Bacillus)
Derived from the reference map by orthology, which does not show that the pathway is active here.

[Reaction sequence 1]
1) Pyruvate => (S)-2-Acetolactate. (S)-2-Acetolactate + CO2 <=> 2 Pyruvate (R00226, EC 2.2.1.6). Catalysed by acetolactate synthase I/II/III large subunit: MY9_2817, MY9_3660; acetolactate synthase I/III small subunit: MY9_2816.
2) (S)-2-Acetolactate <=> 3-Hydroxy-3-methyl-2-oxobutanoic acid (R05071, EC 1.1.1.86). Catalysed by ketol-acid reductoisomerase: MY9_2815.
3) 3-Hydroxy-3-methyl-2-oxobutanoic acid => (R)-2,3-Dihydroxy-3-methylbutanoate. (R)-2,3-Dihydroxy-3-methylbutanoate + NADP+ <=> 3-Hydroxy-3-methyl-2-oxobutanoic acid + NADPH + H+ (R04440, EC 1.1.1.86). Catalysed by ketol-acid reductoisomerase: MY9_2815.
* Alternative to steps 2-3: (S)-2-Acetolactate => (R)-2,3-Dihydroxy-3-methylbutanoate. (R)-2,3-Dihydroxy-3-methylbutanoate + NADP+ <=> (S)-2-Acetolactate + NADPH + H+ (R04439, EC 1.1.1.86). Catalysed by ketol-acid reductoisomerase: MY9_2815.
4) (R)-2,3-Dihydroxy-3-methylbutanoate => 3-Methyl-2-oxobutanoic acid. (R)-2,3-Dihydroxy-3-methylbutanoate <=> 3-Methyl-2-oxobutanoic acid + H2O (R04441, EC 4.2.1.9). Catalysed by dihydroxy-acid dehydratase: MY9_2189.
5) 3-Methyl-2-oxobutanoic acid <=> L-Valine. L-Valine + 2-Oxoglutarate <=> 3-Methyl-2-oxobutanoic acid + L-Glutamate (R01214, EC 2.6.1.42). Catalysed by branched-chain amino acid aminotransferase: MY9_0240, MY9_3967.
6) New starting compound: 2-Oxobutanoate => (S)-2-Aceto-2-hydroxybutanoate. Pyruvate + 2-Oxobutanoate <=> (S)-2-Aceto-2-hydroxybutanoate + CO2 (R08648, EC 2.2.1.6). Catalysed by acetolactate synthase I/II/III large subunit: MY9_2817, MY9_3660; acetolactate synthase I/III small subunit: MY9_2816.
7) (S)-2-Aceto-2-hydroxybutanoate <=> (R)-3-Hydroxy-3-methyl-2-oxopentanoate (R05069, EC 1.1.1.86). Catalysed by ketol-acid reductoisomerase: MY9_2815.
8) (R)-3-Hydroxy-3-methyl-2-oxopentanoate => (R)-2,3-Dihydroxy-3-methylpentanoate. (R)-2,3-Dihydroxy-3-methylpentanoate + NADP+ <=> (R)-3-Hydroxy-3-methyl-2-oxopentanoate + NADPH + H+ (R05068, EC 1.1.1.86). Catalysed by ketol-acid reductoisomerase: MY9_2815.
9) (R)-2,3-Dihydroxy-3-methylpentanoate => (S)-3-Methyl-2-oxopentanoic acid. (R)-2,3-Dihydroxy-3-methylpentanoate <=> (S)-3-Methyl-2-oxopentanoic acid + H2O (R05070, EC 4.2.1.9). Catalysed by dihydroxy-acid dehydratase: MY9_2189.
10) (S)-3-Methyl-2-oxopentanoic acid <=> L-Isoleucine. L-Isoleucine + 2-Oxoglutarate <=> (S)-3-Methyl-2-oxopentanoic acid + L-Glutamate (R02199, EC 2.6.1.42). Catalysed by branched-chain amino acid aminotransferase: MY9_0240, MY9_3967.

[Reaction sequence 2]
1) Oxaloacetate + Acetyl-CoA => Citrate. Citrate + CoA <=> Acetyl-CoA + H2O + Oxaloacetate (R00351, EC 2.3.3.1, 2.3.3.5). Catalysed by citrate synthase: MY9_1040, MY9_2432, MY9_2906.
2) Citrate => Isocitrate. Citrate <=> cis-Aconitate + H2O (R01325, EC 4.2.1.3). Catalysed by aconitate hydratase: MY9_1965. Then: Isocitrate <=> cis-Aconitate + H2O (R01900, EC 4.2.1.3). Catalysed by aconitate hydratase: MY9_1965. Alternatively: Citrate <=> Isocitrate (R01324, EC 4.2.1.3). Catalysed by aconitate hydratase: MY9_1965.
3) Isocitrate => 2-Oxoglutarate. Isocitrate + NADP+ <=> Oxalosuccinate + NADPH + H+ (R01899, EC 1.1.1.42). Catalysed by isocitrate dehydrogenase: MY9_2905. Then: Oxalosuccinate <=> 2-Oxoglutarate + CO2 (R00268, EC 1.1.1.42). Catalysed by isocitrate dehydrogenase: MY9_2905. Alternatively: Isocitrate + NADP+ <=> 2-Oxoglutarate + CO2 + NADPH + H+ (R00267, EC 1.1.1.42). Catalysed by isocitrate dehydrogenase: MY9_2905.

[Reaction sequence 3]
1) L-Glutamate => N-Acetyl-L-glutamate. Acetyl-CoA + L-Glutamate <=> CoA + N-Acetyl-L-glutamate (R00259, EC 2.3.1.1). Catalysed by glutamate N-acetyltransferase / amino-acid N-acetyltransferase: MY9_1221; N-acetylglutamate synthase: MY9_2086.
2) N-Acetyl-L-glutamate => N-Acetyl-L-glutamate 5-phosphate. ATP + N-Acetyl-L-glutamate <=> ADP + N-Acetyl-L-glutamate 5-phosphate (R02649, EC 2.7.2.8). Catalysed by acetylglutamate kinase: MY9_1222.
3) N-Acetyl-L-glutamate 5-phosphate => N-Acetyl-L-glutamate 5-semialdehyde. N-Acetyl-L-glutamate 5-semialdehyde + Orthophosphate + NADP+ <=> N-Acetyl-L-glutamate 5-phosphate + NADPH + H+ (R03443, EC 1.2.1.38). Catalysed by N-acetyl-gamma-glutamyl-phosphate reductase: MY9_1220.
4) N-Acetyl-L-glutamate 5-semialdehyde => N-Acetylornithine. N-Acetylornithine + 2-Oxoglutarate <=> N-Acetyl-L-glutamate 5-semialdehyde + L-Glutamate (R02283, EC 2.6.1.11). Catalysed by acetylornithine/N-succinyldiaminopimelate aminotransferase: MY9_1223.
5) N-Acetylornithine => L-Ornithine. N-Acetylornithine + H2O <=> Acetate + L-Ornithine (R00669, EC 3.5.1.16). Catalysed by acetylornithine deacetylase: MY9_2159. Alternatively: N-Acetylornithine + L-Glutamate <=> L-Ornithine + N-Acetyl-L-glutamate (R02282, EC 2.3.1.35). Catalysed by glutamate N-acetyltransferase / amino-acid N-acetyltransferase: MY9_1221.

[Reaction sequence 4]
1) 3-Methyl-2-oxobutanoic acid + Acetyl-CoA => alpha-Isopropylmalate. alpha-Isopropylmalate + CoA <=> Acetyl-CoA + 3-Methyl-2-oxobutanoic acid + H2O (R01213, EC 2.3.3.13). Catalysed by 2-isopropylmalate synthase: MY9_2814.
2) alpha-Isopropylmalate => (2R,3S)-3-Isopropylmalate. alpha-Isopropylmalate <=> 2-Isopropylmaleate + H2O (R03968, EC 4.2.1.33). Catalysed by 3-isopropylmalate/(R)-2-methylmalate dehydratase large subunit: MY9_2812; 3-isopropylmalate/(R)-2-methylmalate dehydratase small subunit: MY9_2811. Then: (2R,3S)-3-Isopropylmalate <=> 2-Isopropylmaleate + H2O (R04001, EC 4.2.1.33). Catalysed by 3-isopropylmalate/(R)-2-methylmalate dehydratase large subunit: MY9_2812; 3-isopropylmalate/(R)-2-methylmalate dehydratase small subunit: MY9_2811.
3) (2R,3S)-3-Isopropylmalate => 4-Methyl-2-oxopentanoate. (2R,3S)-3-Isopropylmalate + NAD+ <=> (2S)-2-Isopropyl-3-oxosuccinate + NADH + H+ (R04426, EC 1.1.1.85). Catalysed by 3-isopropylmalate dehydrogenase: MY9_2813. Then: 4-Methyl-2-oxopentanoate + CO2 <=> (2S)-2-Isopropyl-3-oxosuccinate (R01652). Non-enzymatic.

[Reaction sequence 5 (genes listed for only part of it)]
1) Pyruvate => (R)-2-Methylmalate. Reaction R07399. No gene is listed for this step.
2) (R)-2-Methylmalate => 2-Methylmaleate. (R)-2-Methylmalate <=> 2-Methylmaleate + H2O (R03896, EC 4.2.1.35). Catalysed by 3-isopropylmalate/(R)-2-methylmalate dehydratase large subunit: MY9_2812; 3-isopropylmalate/(R)-2-methylmalate dehydratase small subunit: MY9_2811.
3) 2-Methylmaleate => D-erythro-3-Methylmalate. 2-Methylmaleate + H2O <=> D-erythro-3-Methylmalate (R03898, EC 4.2.1.35). Catalysed by 3-isopropylmalate/(R)-2-methylmalate dehydratase large subunit: MY9_2812; 3-isopropylmalate/(R)-2-methylmalate dehydratase small subunit: MY9_2811.
4) D-erythro-3-Methylmalate => 2-Oxobutanoate. 2-Oxobutanoate + CO2 + NADH + H+ <=> D-erythro-3-Methylmalate + NAD+ (R00994, EC 1.1.1.85). Catalysed by 3-isopropylmalate dehydrogenase: MY9_2813.

[Further reactions]
* L-Aspartate => 4-Phospho-L-aspartate. ATP + L-Aspartate <=> ADP + 4-Phospho-L-aspartate (R00480, EC 2.7.2.4). Catalysed by aspartate kinase: MY9_0395, MY9_1824, MY9_2838.
* 4-Phospho-L-aspartate => L-Aspartate 4-semialdehyde. L-Aspartate 4-semialdehyde + Orthophosphate + NADP+ <=> 4-Phospho-L-aspartate + NADPH + H+ (R02291, EC 1.2.1.11). Catalysed by aspartate-semialdehyde dehydrogenase: MY9_1823.
* Links 2-Oxoglutarate + L-Phenylalanine and L-Glutamate + Phenylpyruvate. L-Phenylalanine + 2-Oxoglutarate <=> Phenylpyruvate + L-Glutamate (R00694, EC 2.6.1.1). Catalysed by aspartate aminotransferase: MY9_2242; aspartate aminotransferase: MY9_1053.
* Links 2-Oxoglutarate + L-Tyrosine and L-Glutamate + 3-(4-Hydroxyphenyl)pyruvate. L-Tyrosine + 2-Oxoglutarate <=> 3-(4-Hydroxyphenyl)pyruvate + L-Glutamate (R00734, EC 2.6.1.1). Catalysed by aspartate aminotransferase: MY9_2242; aspartate aminotransferase: MY9_1053.
* 2-Oxoglutarate => Succinyl-CoA. 2-Oxoglutarate + CoA + NAD+ <=> Succinyl-CoA + CO2 + NADH + H+ (R08549, EC 1.2.1.105). Catalysed by 2-oxoglutarate dehydrogenase E1 component: MY9_2119; dihydrolipoyl dehydrogenase: MY9_0900, MY9_1600, MY9_2424; 2-oxoglutarate dehydrogenase E2 component (dihydrolipoamide succinyltransferase): MY9_2118.
* 2-Oxoadipate => Glutaryl-CoA. 2-Oxoadipate + CoA + NAD+ <=> Glutaryl-CoA + CO2 + NADH + H+ (R01933, EC 1.2.1.-). Catalysed by dihydrolipoyl dehydrogenase: MY9_0900, MY9_1600, MY9_2424; 2-oxoglutarate dehydrogenase E2 component (dihydrolipoamide succinyltransferase): MY9_2118.
* Pyruvate => Acetyl-CoA. Pyruvate + CoA + NAD+ <=> Acetyl-CoA + CO2 + NADH + H+ (R00209, EC 1.2.1.104). Catalysed by pyruvate dehydrogenase E1 component subunit alpha: MY9_1597; pyruvate dehydrogenase E1 component subunit beta: MY9_1598; dihydrolipoyl dehydrogenase: MY9_0900, MY9_1600, MY9_2424; pyruvate dehydrogenase E2 component (dihydrolipoyllysine-residue acetyltransferase): MY9_0899, MY9_1599.
* (S)-2-Acetolactate => (R)-Acetoin. (S)-2-Acetolactate <=> (R)-Acetoin + CO2 (R02948, EC 4.1.1.5). Catalysed by acetolactate decarboxylase: MY9_3659.
* 3-Methyl-2-oxobutanoic acid => 2-Methylpropanoyl-CoA. 3-Methyl-2-oxobutanoic acid + CoA + NAD+ <=> 2-Methylpropanoyl-CoA + CO2 + NADH + H+ (R01210, EC 1.2.1.25). Catalysed by 2-oxoisovalerate dehydrogenase E1 component subunit alpha: MY9_2423; dihydrolipoyl dehydrogenase: MY9_0900, MY9_1600, MY9_2424; 2-oxoisovalerate dehydrogenase E2 component (dihydrolipoyl transacylase): MY9_2422.
* 2-Oxobutanoate <=> (S)-2-Aminobutanoate. (S)-2-Aminobutanoate + 2-Oxoglutarate <=> 2-Oxobutanoate + L-Glutamate (R10991, EC 2.6.1.42). Catalysed by branched-chain amino acid aminotransferase: MY9_0240, MY9_3967.
* (S)-3-Methyl-2-oxopentanoic acid => (S)-2-Methylbutanoyl-CoA. (S)-3-Methyl-2-oxopentanoic acid + CoA + NAD+ <=> (S)-2-Methylbutanoyl-CoA + CO2 + NADH + H+ (R03171, EC 1.2.1.25). Catalysed by 2-oxoisovalerate dehydrogenase E1 component subunit alpha: MY9_2423; dihydrolipoyl dehydrogenase: MY9_0900, MY9_1600, MY9_2424; 2-oxoisovalerate dehydrogenase E2 component (dihydrolipoyl transacylase): MY9_2422.
* Oxaloacetate <=> L-Aspartate. L-Aspartate + 2-Oxoglutarate <=> Oxaloacetate + L-Glutamate (R00355, EC 2.6.1.1). Catalysed by aspartate aminotransferase: MY9_2242; aspartate aminotransferase: MY9_1053.
* alpha-Isopropylmalate => (2R,3S)-3-Isopropylmalate. (2R,3S)-3-Isopropylmalate <=> alpha-Isopropylmalate (R10170, EC 4.2.1.33). Catalysed by 3-isopropylmalate/(R)-2-methylmalate dehydratase large subunit: MY9_2812; 3-isopropylmalate/(R)-2-methylmalate dehydratase small subunit: MY9_2811.
* (2R,3S)-3-Isopropylmalate => 4-Methyl-2-oxopentanoate. (2R,3S)-3-Isopropylmalate + NAD+ <=> 4-Methyl-2-oxopentanoate + CO2 + NADH + H+ (R10052, EC 1.1.1.85). Catalysed by 3-isopropylmalate dehydrogenase: MY9_2813.
* 4-Methyl-2-oxopentanoate <=> L-Leucine. L-Leucine + 2-Oxoglutarate <=> 4-Methyl-2-oxopentanoate + L-Glutamate (R01090, EC 2.6.1.42). Catalysed by branched-chain amino acid aminotransferase: MY9_0240, MY9_3967.
* 4-Methyl-2-oxopentanoate => 3-Methylbutanoyl-CoA. 4-Methyl-2-oxopentanoate + CoA + NAD+ <=> 3-Methylbutanoyl-CoA + CO2 + NADH + H+ (R01651, EC 1.2.1.25). Catalysed by 2-oxoisovalerate dehydrogenase E1 component subunit alpha: MY9_2423; dihydrolipoyl dehydrogenase: MY9_0900, MY9_1600, MY9_2424; 2-oxoisovalerate dehydrogenase E2 component (dihydrolipoyl transacylase): MY9_2422.
* 2-(2'-Methylthio)ethylmalic acid <=> 3-(2'-Methylthio)ethylmalic acid (R08620, EC 4.2.1.170). Catalysed by 3-isopropylmalate/(R)-2-methylmalate dehydratase large subunit: MY9_2812.
* Links 2-Oxo-5-methylthiopentanoic acid and Homomethionine. 2-Oxo-5-methylthiopentanoic acid + L-Amino acid <=> Homomethionine + 2-Oxo acid (R08622, EC 2.6.1.-). Catalysed by branched-chain amino acid aminotransferase: MY9_0240, MY9_3967.
* 2-(3'-Methylthio)propylmalic acid <=> 3-(3'-Methylthio)propylmalic acid (R08624, EC 4.2.1.170). Catalysed by 3-isopropylmalate/(R)-2-methylmalate dehydratase large subunit: MY9_2812.
* Links 2-Oxo-6-methylthiohexanoic acid and Dihomomethionine. 2-Oxo-6-methylthiohexanoic acid + L-Amino acid <=> Dihomomethionine + 2-Oxo acid (R08626, EC 2.6.1.-). Catalysed by branched-chain amino acid aminotransferase: MY9_0240, MY9_3967.
* 2-(4'-Methylthio)butylmalic acid <=> 3-(4'-Methylthio)butylmalic acid (R08628, EC 4.2.1.170). Catalysed by 3-isopropylmalate/(R)-2-methylmalate dehydratase large subunit: MY9_2812.
* 2-(5'-Methylthio)pentylmalic acid <=> 3-(5'-Methylthio)pentylmalic acid (R08634, EC 4.2.1.170). Catalysed by 3-isopropylmalate/(R)-2-methylmalate dehydratase large subunit: MY9_2812.
* 2-(6'-Methylthio)hexylmalic acid <=> 3-(6'-Methylthio)hexylmalic acid (R08641, EC 4.2.1.170). Catalysed by 3-isopropylmalate/(R)-2-methylmalate dehydratase large subunit: MY9_2812.
* 2-(7'-Methylthio)heptylmalic acid <=> 3-(7'-Methylthio)heptylmalic acid (R08645, EC 4.2.1.170). Catalysed by 3-isopropylmalate/(R)-2-methylmalate dehydratase large subunit: MY9_2812.

Name of this pathway: 2-Oxocarboxylic acid metabolism - Bacillus sp. JS
KEGG pathway bjs01210
Class: Pathway map

2-Oxocarboxylic acids, also called 2-oxo acids and alpha-keto acids, are the most elementary set of metabolites that includes pyruvate (2-oxopropanoate), 2-oxobutanoate, oxaloacetate (2-oxosuccinate) and 2-oxoglutarate. This diagram illustrates the architecture of chain extension and modification reaction modules for 2-oxocarboxylic acids. The chain extension module RM001 is a tricarboxylic pathway where acetyl-CoA derived carbon is used to extend the chain length by one. The chain modification modules RM002 (including RM032) and RM033, together with a reductive amination step (RC00006 or RC00036), generate basic and branched-chain amino acids, respectively. The modification module RM030 is used in the biosynthesis of glucosinolates, a class of plant secondary metabolites, for conversion to oxime followed by addition of thio-glucose moiety. Furthermore, the chain extension from 2-oxoadipate to 2-oxosuberate is followed by coenzyme B biosynthesis in methonogenic archaea.

[Modules complete in this genome]
* Valine/isoleucine biosynthesis, pyruvate => valine / 2-oxobutanoate => isoleucine (M00019)
* Ornithine biosynthesis, glutamate => ornithine (M00028)
* Citrate cycle, first carbon oxidation, oxaloacetate => 2-oxoglutarate (M00010)
* Citrate cycle, second carbon oxidation, 2-oxoglutarate => oxaloacetate (M00011)
* Leucine biosynthesis, 2-oxoisovalerate => 2-oxoisocaproate (M00432)
* Pyruvate oxidation, pyruvate => acetyl-CoA (M00307)

[Related pathways]
* Citrate cycle (TCA cycle); Arginine biosynthesis; Alanine, aspartate and glutamate metabolism; Glycine, serine and threonine metabolism; Cysteine and methionine metabolism; Valine, leucine and isoleucine biosynthesis; Lysine biosynthesis; Lysine degradation; Pyruvate metabolism; Propanoate metabolism; Methane metabolism
